Pathway: Lysine biosynthesis - Pseudonocardia sp. HH130630-07
KEGG pathway phh00300
Organism: Pseudonocardia sp. HH130630-07 (Prokaryotes > Bacteria > Actinomycetota > Pseudonocardia)
Derived from the reference map by orthology, which does not show that the pathway is active here.
Only part of this genome's gene assignments is listed here.
Class: Metabolism > Amino acid metabolism

Lysine biosynthesis, succinyl-DAP pathway, aspartate => lysine (module M00016, complete in this genome):
(1) L-Aspartate => 4-Phospho-L-aspartate. ATP + L-Aspartate <=> ADP + 4-Phospho-L-aspartate (R00480, EC 2.7.2.4). Catalysed by aspartate kinase: AFB00_09445.
(2) 4-Phospho-L-aspartate => L-Aspartate 4-semialdehyde. L-Aspartate 4-semialdehyde + Orthophosphate + NADP+ <=> 4-Phospho-L-aspartate + NADPH + H+ (R02291, EC 1.2.1.11). Catalysed by aspartate-semialdehyde dehydrogenase: AFB00_09440.
(3) L-Aspartate 4-semialdehyde => (2S,4S)-4-Hydroxy-2,3,4,5-tetrahydrodipicolinate. L-Aspartate 4-semialdehyde + Pyruvate <=> (2S,4S)-4-Hydroxy-2,3,4,5-tetrahydrodipicolinate + H2O (R10147, EC 4.3.3.7). Catalysed by 4-hydroxy-tetrahydrodipicolinate synthase: AFB00_03165.
(4) (2S,4S)-4-Hydroxy-2,3,4,5-tetrahydrodipicolinate => 2,3,4,5-Tetrahydrodipicolinate. 2,3,4,5-Tetrahydrodipicolinate + NAD+ + H2O <=> (2S,4S)-4-Hydroxy-2,3,4,5-tetrahydrodipicolinate + NADH + H+ (R04198, EC 1.17.1.8). Catalysed by 4-hydroxy-tetrahydrodipicolinate reductase: AFB00_21260. Alternatively: 2,3,4,5-Tetrahydrodipicolinate + NADP+ + H2O <=> (2S,4S)-4-Hydroxy-2,3,4,5-tetrahydrodipicolinate + NADPH + H+ (R04199, EC 1.17.1.8). Catalysed by 4-hydroxy-tetrahydrodipicolinate reductase: AFB00_21260.
(5) 2,3,4,5-Tetrahydrodipicolinate => N-Succinyl-2-L-amino-6-oxoheptanedioate. Succinyl-CoA + 2,3,4,5-Tetrahydrodipicolinate + H2O <=> CoA + N-Succinyl-2-L-amino-6-oxoheptanedioate (R04365, EC 2.3.1.117). Catalysed by 2,3,4,5-tetrahydropyridine-2,6-dicarboxylate N-succinyltransferase: AFB00_06285.
(6) N-Succinyl-2-L-amino-6-oxoheptanedioate <=> N-Succinyl-LL-2,6-diaminoheptanedioate. N-Succinyl-LL-2,6-diaminoheptanedioate + 2-Oxoglutarate <=> N-Succinyl-2-L-amino-6-oxoheptanedioate + L-Glutamate (R04475, EC 2.6.1.17). Catalysed by acetylornithine/N-succinyldiaminopimelate aminotransferase: AFB00_23790; N-succinyldiaminopimelate aminotransferase: AFB00_12690.
(7) N-Succinyl-LL-2,6-diaminoheptanedioate => LL-2,6-Diaminoheptanedioate. N-Succinyl-LL-2,6-diaminoheptanedioate + H2O <=> Succinate + LL-2,6-Diaminoheptanedioate (R02734, EC 3.5.1.18). Catalysed by succinyl-diaminopimelate desuccinylase: AFB00_06280.
(8) LL-2,6-Diaminoheptanedioate <=> meso-2,6-Diaminoheptanedioate (R02735, EC 5.1.1.7). Catalysed by diaminopimelate epimerase: AFB00_21540.
(9) meso-2,6-Diaminoheptanedioate => L-Lysine. meso-2,6-Diaminoheptanedioate <=> L-Lysine + CO2 (R00451, EC 4.1.1.20). Catalysed by diaminopimelate decarboxylase: AFB00_04805.

Further reactions:
* meso-2,6-Diaminoheptanedioate => UDP-N-acetylmuramoyl-L-alanyl-gamma-D-glutamyl-meso-2,6-diaminopimelate. ATP + UDP-N-acetylmuramoyl-L-alanyl-D-glutamate + meso-2,6-Diaminoheptanedioate <=> ADP + Orthophosphate + UDP-N-acetylmuramoyl-L-alanyl-gamma-D-glutamyl-meso-2,6-diaminopimelate (R02788, EC 6.3.2.13). Catalysed by UDP-N-acetylmuramoyl-L-alanyl-D-glutamate--2,6-diaminopimelate ligase: AFB00_00745.
* UDP-N-acetylmuramoyl-L-alanyl-gamma-D-glutamyl-meso-2,6-diaminopimelate => UDP-N-acetylmuramoyl-L-alanyl-D-glutamyl-6-carboxy-L-lysyl-D-alanyl-D-alanine. ATP + UDP-N-acetylmuramoyl-L-alanyl-gamma-D-glutamyl-meso-2,6-diaminopimelate + D-Alanyl-D-alanine <=> ADP + Orthophosphate + UDP-N-acetylmuramoyl-L-alanyl-D-glutamyl-6-carboxy-L-lysyl-D-alanyl-D-alanine (R04617, EC 6.3.2.10). Catalysed by UDP-N-acetylmuramoyl-tripeptide--D-alanyl-D-alanine ligase: AFB00_00740.
* L-Homoserine <=> L-Aspartate 4-semialdehyde. L-Homoserine + NAD+ <=> L-Aspartate 4-semialdehyde + NADH + H+ (R01773, EC 1.1.1.3). Catalysed by homoserine dehydrogenase: AFB00_04800.
* L-Homoserine <=> L-Aspartate 4-semialdehyde. L-Homoserine + NADP+ <=> L-Aspartate 4-semialdehyde + NADPH + H+ (R01775, EC 1.1.1.3). Catalysed by homoserine dehydrogenase: AFB00_04800.

Modules complete in this genome:
* Lysine biosynthesis, succinyl-DAP pathway, aspartate => lysine (M00016)
